Cysteine and methionine metabolism in Prevotella sp. P4-51 & PA-67 & P5-64 & P5-108 & CAG:474 (metagenomic species pangenome msp_0136)
Subsystem of Gut microbiome atlas model msp_0136, a genome-scale metabolic model of Prevotella sp. P4-51 & PA-67 & P5-64 & P5-108 & CAG:474 (metagenomic species pangenome msp_0136). It holds 25 reactions.
The model file names no subsystems; reactions are grouped by the subsystem or pathway that their identifiers have in BiGG, VMH, KEGG or MetaCyc, so a group may be only a fragment of its pathway.

1. serine O-acetyltransferase, EC 2.3.1.30
   Acetyl-CoA + L-Serine -> CoA + O-Acetyl-L-serine  (cytosol)

2. O3-Acetyl-L-serine acetate-lyase (adding hydrogen sulfide), EC 2.5.1.47, 2.5.1.65, 4.2.99.8
   H2S + O-Acetyl-L-serine -> Acetate + H+ + L-Cysteine  (cytosol)

3. O-Acetyl-L-homoserine succinate-lyase (adding cysteine), EC 2.5.1.49, 4.2.99.9
   L-Cysteine + O-Acetyl-L-homoserine <-> Acetate + Cystathionine  (cytosol)

4. L-Cysteine L-homocysteine-lyase (deaminating), EC 4.1.99.1, 4.4.1.1, 4.4.1.8
   H2O + L-Cysteine -> NH3 + Pyruvate + H2S  (cytosol)

5. L-Cystine Lysteine-lyase (deaminating), EC 4.4.1.1, 4.4.1.8
   H2O + L-Cystine <-> NH3 + Pyruvate + Thiocysteine  (cytosol)

6. O-Acetyl-L-homoserine acetate-lyase (adding methanethiol), EC 2.5.1.49, 4.2.99.8, 4.2.99.10
   H2S + O-Acetyl-L-homoserine -> Acetate + H+ + Homocysteine  (cytosol)

7. 5-Methyltetrahydrofolate:L-homocysteine S-methyltransferase, EC 2.1.1.13, 2.1.1.14
   5-Methyltetrahydrofolate + Homocysteine -> L-Methionine + Tetrahydrofolate  (cytosol)

8. ATP:L-methione S-adenosyltransferase, EC 2.5.1.6
   H2O + ATP + L-Methionine <-> Phosphate + PPi + S-Adenosyl-L-methionine  (cytosol)

9. S-Adenosyl-L-methionine:DNA (cytosine-5-)-methyltransferase, EC 2.1.1.37
   S-Adenosyl-L-methionine + DNA cytosine -> S-Adenosyl-homocysteine + H+ + DNA 5-methylcytosine  (cytosol)

10. S-Adenosyl-L-homocysteine homocysteinylribohydrolase, EC 3.2.2.9
   H2O + S-Adenosyl-homocysteine <-> Adenine + S-Ribosylhomocysteine  (cytosol)

11. Methylthioadenosine methylthioribohydrolase, EC 3.2.2.16, 3.2.2.9
   H2O + 5-Methylthioadenosine <-> Adenine + 5-Methylthio-D-ribose  (cytosol)

12. 5'-Methylthioadenosine:orthophosphate, EC 2.4.2.28
   Phosphate + H+ + 5-Methylthioadenosine <-> Adenine + methylthioribose-1-phosphate  (cytosol)

13. L-Methionine methanethiol-lyase (deaminating), EC 4.4.1.11
   H2O + L-Methionine <-> NH3 + 2-Oxobutyrate + MTTL  (cytosol)

14. 2-keto-4-methylthiobutyrate transamination, EC 2.6.1.5, 2.6.1.57
   L-Glutamate + 4-methylthio 2-oxobutyrate <-> 2-Oxoglutarate + L-Methionine  (cytosol)

15. L-Cysteine:2-oxoglutarate aminotransferase, EC 2.6.1.3, 2.6.1.1
   2-Oxoglutarate + L-Cysteine <-> L-Glutamate + Mercaptopyruvate  (cytosol)

16. L-Cysteate:2-oxoglutarate aminotransferase, EC 2.6.1.1
   2-Oxoglutarate + L-Cysteate <-> L-Glutamate + 3-Sulfopyruvate  (cytosol)

17. 3-Sulfino-L-alanine:2-oxoglutarate aminotransferase, EC 2.6.1.1
   L-Glutamate + 3-Sulfinopyruvate -> 2-Oxoglutarate + 3-Sulfinoalanine  (cytosol)

18. O-Succinyl-L-homoserine succinate-lyase (adding cysteine), EC 2.5.1.48, 4.2.99.9, 2.5.1.-
   H2S + O-Succinyl-L-homoserine -> Succinate + H+ + Homocysteine  (cytosol)

19. L-Serine hydro-lyase (deaminating), EC 4.3.1.17
   L-Serine <-> H2O + Dehydroalanine  (cytosol)

20. Acetyl-CoA:L-homoserine O-acetyltransferase, EC 2.3.1.31
   Acetyl-CoA + L-Homoserine -> CoA + O-Acetyl-L-homoserine  (cytosol)

21. O-Acetyl-L-homoserine acetate-lyase (adding methanethiol), EC 2.5.1.49
   H2S2O3 + O-Acetyl-L-homoserine + trdrd -> Acetate + Sulfite + Homocysteine + trdox  (cytosol)

22. Succinyl-CoA:L-homoserine O-succinyltransferase, EC 2.3.1.46
   Succinyl-CoA + L-Homoserine -> CoA + O-Succinyl-L-homoserine  (cytosol)

23. O-Succinyl-L-homoserine succinate-lyase (adding cysteine), EC 2.5.1.48, 4.2.99.9
   H2O + O-Succinyl-L-homoserine -> NH3 + Succinate + H+ + 2-Oxobutyrate  (cytosol)

24. S-Adenosylmethioninamine:putrescine 3-aminopropyltransferase, EC 2.5.1.16
   Putrescine + S-Adenosylmethioninamine -> H+ + 5-Methylthioadenosine + Spermidine  (cytosol)

25. S-Adenosylmethioninamine:putrescine 3-aminopropyltransferase, EC 2.5.1.16, 2.5.1.22
   Spermidine + S-Adenosylmethioninamine -> H+ + 5-Methylthioadenosine + Spermine  (cytosol)